29361.0 (lanl/friendlyNets): Pentose and glucuronate interconversions
Organism: Faecalimonas nexilis
19 reactions and 23 genes.
The model file names no subsystems; reactions are grouped by the subsystem or pathway that their identifiers have in BiGG, VMH, KEGG or MetaCyc, so a group may be only a fragment of its pathway.

1. ATP:D-xylulose 5-phosphotransferase, EC 2.7.1.17
   D-Lyxulose + ATP => D-Xylulose5-phosphate + ADP + H+  (cytosol)
   Genes: MCC3676709.1 or MCC3679093.1 or MCC3676734.1 or MCC3675972.1

2. L-ribulose-5-phosphate 4-epimerase, EC 5.1.3.4
   L-ribulose-5-phosphate <=> D-Xylulose5-phosphate  (cytosol)
   Genes: MCC3677130.1

3. ATP:D-ribulose 5-phosphotransferase, EC 2.7.1.16, 2.7.1.47
   D-Ribulose + ATP => D-Ribulose5-phosphate + ADP + H+  (cytosol)
   Genes: MCC3677107.1

4. 5-Dehydro-4-deoxy-D-glucuronate ketol-isomerase, EC 5.3.1.17
   5-Dehydro-4-deoxy-D-glucuronate <=> 2,5-Diketo-3-deoxy-D-gluconate  (cytosol)
   Genes: MCC3676587.1

5. 2-Dehydro-3-deoxy-D-gluconate:NAD+ 5-oxidoreductase, EC 1.1.1.125, 1.1.1.127
   2-keto-3-deoxygluconate + NAD <=> NADH + H+ + 2,5-Diketo-3-deoxy-D-gluconate  (cytosol)
   Genes: MCC3676586.1

6. 3-Dehydro-L-gulonate:NADP+ 2-oxidoreductase, EC 1.1.1.130
   3-Dehydro-L-gulonate + NADP <=> 2,3-Dioxo-L-gulonate + NADPH + H+  (cytosol)
   Genes: MCC3676811.1

7. 3-Dehydro-L-gulonate:NAD+ 2-oxidoreductase, EC 1.1.1.130
   NAD + 3-Dehydro-L-gulonate <=> NADH + H+ + 2,3-Dioxo-L-gulonate  (cytosol)
   Genes: MCC3676811.1

8. D-Galacturonate aldose-ketose-isomerase, EC 5.3.1.12
   D-Galacturonate <=> D-Tagaturonate  (cytosol)
   Genes: MCC3676729.1 or MCC3679074.1 or MCC3676948.1 or MCC3678120.1

9. D-Altronate:NAD+ 3-oxidoreductase, EC 1.1.1.58
   D-Altronate + NAD <=> NADH + H+ + D-Tagaturonate  (cytosol)
   Genes: MCC3679072.1

10. D-Galacturonate aldose-ketose-isomerase, EC 5.3.1.12
   galacturonate <=> D-Tagaturonate  (cytosol)
   Genes: MCC3676729.1 or MCC3679074.1 or MCC3676948.1 or MCC3678120.1

11. ATP:L-ribulose 5-phosphotransferase, EC 2.7.1.16
   L-Ribulose + ATP => ADP + H+ + L-ribulose-5-phosphate  (cytosol)
   Genes: MCC3677107.1

12. L-ribulose-5-phosphate 3-epimerase, EC 5.-.-.-, 5.1.3.1, 5.1.3.22
   L-ribulose-5-phosphate <=> L-Xylulose 5-phosphate  (cytosol)
   Genes: MCC3677132.1

13. ATP:L-xylulose 1-phosphotransferase, EC 2.7.1.5
   L-Lyxulose + ATP => L-Xylulose 1-phosphate + ADP + H+  (cytosol)
   Genes: MCC3676579.1

14. D-altronate hydro-lyase (2-dehydro-3-deoxy-D-gluconate-forming), EC 4.2.1.7
   D-Altronate => H2O + 2-keto-3-deoxygluconate  (cytosol)
   Genes: MCC3679073.1

15. D-Mannonate:NAD+ 5-oxidoreductase, EC 1.1.1.57
   D-Mannonate + NAD <=> D-Fructuronate + NADH + H+  (cytosol)
   Genes: MCC3676730.1

16. D-glucuronate aldose-ketose-isomerase, EC 5.3.1.12
   Glucuronate <=> D-Fructuronate  (cytosol)
   Genes: MCC3676729.1 or MCC3679074.1 or MCC3676948.1 or MCC3678120.1

17. L-Arabitol:NADP+ 1-oxidoreductase, EC 1.1.1.21
   L-Lyxitol + NADP <=> NADPH + H+ + L-Arabinose  (cytosol)
   Genes: MCC3675643.1 or MCC3676118.1

18. D-mannonate hydro-lyase, EC 4.2.1.8
   D-Mannonate => H2O + 2-keto-3-deoxygluconate  (cytosol)
   Genes: MCC3676806.1 or MCC3676731.1

19. L-lyxose aldose-ketose-isomerase, EC 5.3.1.-
   L-Lyxulose <=> L-Lyxose  (cytosol)
   Genes: MCC3676578.1

Genes: MCC3676709.1, MCC3679093.1, MCC3676734.1, MCC3675972.1, MCC3677130.1, MCC3677107.1, MCC3676587.1, MCC3676811.1, MCC3676586.1, MCC3676729.1, MCC3679074.1, MCC3676948.1, MCC3678120.1, MCC3679072.1, MCC3676579.1, MCC3677132.1, MCC3679073.1, MCC3676730.1, MCC3675643.1, MCC3676118.1, MCC3676806.1, MCC3676731.1, MCC3676578.1